Cardiolipin Biosynthesis CL(a-13:0/i-16:0/i-12:0/i-19:0)[rac] (SMP0439979)

Organism: Homo sapiens
Category: Metabolite Pathway / Metabolic

Description:
Cardiolipin (CL) is an important component of the inner mitochondrial membrane where it constitutes about 20% of the total lipid composition. It is essential for the optimal function of numerous enzymes that are involved in mitochondrial energy metabolism (Wikipedia). Cardiolipin biosynthesis occurs mainly in the mitochondria, but there also exists an alternative synthesis route for CDP-diacylglycerol that takes place in the endoplasmic reticulum. This second route may supplement this pathway. All membrane-localized enzymes are coloured dark green in the image. First, dihydroxyacetone phosphate (or glycerone phosphate) from glycolysis is used by the cytosolic enzyme glycerol-3-phosphate dehydrogenase [NAD(+)] to synthesize sn-glycerol 3-phosphate. Second, the mitochondrial outer membrane enzyme glycerol-3-phosphate acyltransferase esterifies an acyl-group to the sn-1 position of sn-glycerol 3-phosphate to form 1-acyl-sn-glycerol 3-phosphate (lysophosphatidic acid or LPA). Third, the enzyme 1-acyl-sn-glycerol-3-phosphate acyltransferase converts LPA into phosphatidic acid (PA or 1,2-diacyl-sn-glycerol 3-phosphate) by esterifying an acyl-group to the sn-2 position of the glycerol backbone. PA is then transferred to the inner mitochondrial membrane to continue cardiolipin synthesis. Fourth, magnesium-dependent phosphatidate cytidylyltransferase catalyzes the conversion of PA into CDP-diacylglycerol. Fifth, CDP-diacylglycerol--glycerol-3-phosphate 3-phosphatidyltransferase synthesizes phosphatidylglycerophosphate (PGP). Sixth, phosphatidylglycerophosphatase and protein-tyrosine phosphatase dephosphorylates PGP to form phosphatidylglycerol (PG). Last, cardiolipin synthase catalyzes the synthesis of cardiolipin by transferring a phosphatidyl group from a second CDP-diacylglycerol to PG. It requires a divalent metal cation cofactor.

References:
PMID 16678169, PMID 21173190, PMID 22409430, PMID 16460752, PMID 24549054, PMID 7772607, PMID 14702039, PMID 17974005